Pathway: Vitamin B6 metabolism - Amycolatopsis mediterranei U32
KEGG pathway amd00750
Organism: Amycolatopsis mediterranei U32 (Prokaryotes > Bacteria > Actinomycetota > Amycolatopsis)
Derived from the reference map by orthology, which does not show that the pathway is active here.
Class: Metabolism > Metabolism of cofactors and vitamins

Reactions:
2-Oxo-3-hydroxy-4-phosphobutanoate <=> O-Phospho-4-hydroxy-L-threonine. O-Phospho-4-hydroxy-L-threonine + 2-Oxoglutarate <=> 2-Oxo-3-hydroxy-4-phosphobutanoate + L-Glutamate (R05085, EC 2.6.1.52). Catalysed by phosphoserine aminotransferase: serC (AMED_8460).
Pyridoxine phosphate => Pyridoxal phosphate. Pyridoxine phosphate + Oxygen <=> Hydrogen peroxide + Pyridoxal phosphate (R00278, EC 1.4.3.5). Catalysed by pyridoxamine 5'-phosphate oxidase: pdxH (AMED_0030), pdxH (AMED_8441).
D-Ribose 5-phosphate + D-Glyceraldehyde 3-phosphate + L-Glutamine => Pyridoxal phosphate. D-Ribose 5-phosphate + D-Glyceraldehyde 3-phosphate + L-Glutamine <=> Pyridoxal phosphate + L-Glutamate + 3 H2O + Orthophosphate (R10089, EC 4.3.3.6). Catalysed by pyridoxal 5'-phosphate synthase pdxS subunit: pdxS (AMED_5314); pyridoxal 5'-phosphate synthase pdxT subunit: pdxT (AMED_5305).
O-Phospho-4-hydroxy-L-threonine => 4-Hydroxy-L-threonine. O-Phospho-4-hydroxy-L-threonine + H2O <=> 4-Hydroxy-L-threonine + Orthophosphate (R05086, EC 4.2.3.1). Catalysed by threonine synthase: thrC (AMED_2023), thrC (AMED_4603), thrC (AMED_6687), thrC (AMED_7794).
Pyridoxine <=> Pyridoxal. Pyridoxine + NADP+ <=> Pyridoxal + NADPH + H+ (R01708, EC 1.1.1.65). Catalysed by pyridoxine 4-dehydrogenase: AMED_0458, AMED_1628, AMED_3077, AMED_6634, AMED_7880, AMED_8126.
Pyridoxine <=> Pyridoxal. Pyridoxine + Oxygen <=> Pyridoxal + Hydrogen peroxide (R01711, EC 1.4.3.5). Catalysed by pyridoxamine 5'-phosphate oxidase: pdxH.
Pyridoxamine phosphate => Pyridoxal phosphate. Pyridoxamine phosphate + H2O + Oxygen <=> Pyridoxal phosphate + Ammonia + Hydrogen peroxide (R00277, EC 1.4.3.5). Catalysed by pyridoxamine 5'-phosphate oxidase: pdxH.
Pyridoxamine <=> Pyridoxal. Pyridoxamine + H2O + Oxygen <=> Pyridoxal + Ammonia + Hydrogen peroxide (R01710, EC 1.4.3.5). Catalysed by pyridoxamine 5'-phosphate oxidase: pdxH.

Compounds on the reference map, across all species:
Pyridoxal phosphate; L-Glutamine; D-Ribose 5-phosphate; D-Glyceraldehyde 3-phosphate; Succinate semialdehyde; Pyridoxal; Glycolaldehyde; D-Erythrose 4-phosphate; Pyridoxine; Pyridoxamine; Pyridoxine phosphate; Pyridoxamine phosphate; 4-Pyridoxate; 4-Pyridoxolactone; 2-(Acetamidomethylene)succinate; 3-Hydroxy-2-methylpyridine-5-carboxylate; 4-Phospho-D-erythronate; 2-(Hydroxymethyl)-4-oxobutanoate; 3-Hydroxy-2-methylpyridine-4,5-dicarboxylate; 2-(Hydroxymethyl)-3-(acetamidomethylene)succinate; 3-Hydroxy-4-hydroxymethyl-2-methylpyridine-5-carboxylate; 2-Methyl-3-hydroxy-5-formylpyridine-4-carboxylate; Isopyridoxal; 5-Pyridoxolactone; 2-Oxo-3-hydroxy-4-phosphobutanoate; O-Phospho-4-hydroxy-L-threonine; 4-Hydroxy-L-threonine; 2-Amino-3-oxo-4-phosphonooxybutyrate; 3-Amino-2-oxopropyl phosphate

Modules complete in this genome:
Pyridoxal phosphate biosynthesis, R5P + glyceraldehyde-3P + glutamine => pyridoxal-P (M00916)

Related pathways:
Glycolysis / Gluconeogenesis; Pentose phosphate pathway; Glyoxylate and dicarboxylate metabolism; Butanoate metabolism; Thiamine metabolism
